Human_S_4_DEF (opencobra/cobratoolbox): Heme Biosynthesis
Organism: Homo sapiens
10 reactions.

1. 5 Aminolevulinate mitochondrial transport (5AOPtm)
   5-Amino-4-oxopentanoate [cytosol] <-> 5-Amino-4-oxopentanoate [mitochondrion]

2. Fe(III) reduction (ascorbate) (FE3R2e)
   ascb-L(e) + 2 Iron (Fe3+) -> Dehydroascorbate + 2 Fe2+ + 2 H+  (extracellular space)

3. Porphobilinogen synthase (PPBNGS), EC 4.2.1.24
   2 5-Amino-4-oxopentanoate -> H+ + 2 H2O + Porphobilinogen  (cytosol)

4. Hydroxymethylbilane synthase (HMBS), EC 2.5.1.61, 4.3.1.8
   H2O + 4 Porphobilinogen -> Hydroxymethylbilane + 4 Ammonium  (cytosol)

5. Uroporphyrinogen-III synthase (UPP3S), EC 4.2.1.75
   Hydroxymethylbilane -> H2O + Uroporphyrinogen III  (cytosol)

6. Uroporphyrinogen decarboxylase (uroporphyrinogen III) (UPPDC1), EC 4.1.1.37
   4 H+ + Uroporphyrinogen III -> 4 CO2 + Coproporphyrinogen III  (cytosol)

7. Coproporphyrinogen oxidase (O2 required) (CPPPGO), EC 1.3.3.3
   Coproporphyrinogen III + 2 H+ + O2 -> 2 CO2 + 2 H2O + Protoporphyrinogen IX  (cytosol)

8. Protoporphyrinogen IX mitochondrial transport (PPPG9tm)
   Protoporphyrinogen IX [cytosol] <-> Protoporphyrinogen IX [mitochondrion]

9. Protoporphyrinogen oxidase  mitochondrial (PPPGOm), EC 1.3.3.4
   3 O2 + 2 Protoporphyrinogen IX -> 6 H2O + 2 Protoporphyrin  (mitochondrion)

10. Ferrochelatase  mitochondrial (FCLTm), EC 4.99.1.1
   Fe2+ + Protoporphyrin -> 2 H+ + Protoheme  (mitochondrion)